Cardiolipin Biosynthesis CL(i-15:0/i-16:0/i-17:0/i-17:0) (PW604504)

Organism: Bos taurus
Category: Metabolic
Propagated by homology from PW466085

Description
Cardiolipin (CL) is an important component of the inner mitochondrial membrane where it constitutes about 20% of the total lipid composition. It is essential for the optimal function of numerous enzymes that are involved in mitochondrial energy metabolism (Wikipedia). Cardiolipin biosynthesis occurs mainly in the mitochondria, but there also exists an alternative synthesis route for CDP-diacylglycerol that takes place in the endoplasmic reticulum. This second route may supplement this pathway. All membrane-localized enzymes are coloured dark green in the image. First, dihydroxyacetone phosphate (or glycerone phosphate) from glycolysis is used by the cytosolic enzyme glycerol-3-phosphate dehydrogenase [NAD(+)] to synthesize sn-glycerol 3-phosphate. Second, the mitochondrial outer membrane enzyme glycerol-3-phosphate acyltransferase esterifies an acyl-group to the sn-1 position of sn-glycerol 3-phosphate to form 1-acyl-sn-glycerol 3-phosphate (lysophosphatidic acid or LPA). Third, the enzyme 1-acyl-sn-glycerol-3-phosphate acyltransferase converts LPA into phosphatidic acid (PA or 1,2-diacyl-sn-glycerol 3-phosphate) by esterifying an acyl-group to the sn-2 position of the glycerol backbone. PA is then transferred to the inner mitochondrial membrane to continue cardiolipin synthesis. Fourth, magnesium-dependent phosphatidate cytidylyltransferase catalyzes the conversion of PA into CDP-diacylglycerol. Fifth, CDP-diacylglycerol--glycerol-3-phosphate 3-phosphatidyltransferase synthesizes phosphatidylglycerophosphate (PGP). Sixth, phosphatidylglycerophosphatase and protein-tyrosine phosphatase dephosphorylates PGP to form phosphatidylglycerol (PG). Last, cardiolipin synthase catalyzes the synthesis of cardiolipin by transferring a phosphatidyl group from a second CDP-diacylglycerol to PG. It requires a divalent metal cation cofactor.

Reactions among these elements
1. Dihydroxyacetone phosphate + NADH => Glycerol 3-phosphate + NAD; catalysed by Glycerol-3-phosphate dehydrogenase [NAD(+)], cytoplasmic (GPD1)
2. Isopentadecanoyl-CoA + Glycerol 3-phosphate => Coenzyme A + LysoPA(i-15:0/0:0); catalysed by Glycerol-3-phosphate acyltransferase

Proteins
Glycerol-3-phosphate dehydrogenase [NAD(+)], cytoplasmic (GPD1, Q5EA88); Glycerol-3-phosphate dehydrogenase [NAD(+)], cytoplasmic (GPD1, Q2HJE6); Phosphatidate cytidylyltransferase 2 (CDS2, A0JNC1); CDP-diacylglycerol--glycerol-3-phosphate 3-phosphatidyltransferase, mitochondrial (PGS1, Q2KJ28); Glycerol-3-phosphate acyltransferase; 1-Acyl-sn-glycerol-3-phosphate acyltransferase epsilon; Phosphatidylglycerophosphatase and protein-tyrosine phosphatase 1; Cardiolipin synthase

Genes in the diagram
GPAM, AGPAT4, PTPMT1, CRLS1

Metabolites
CDP-DG(i-15:0/i-16:0); CDP-DG(i-17:0/i-17:0); Coenzyme A; Cytidine monophosphate; Cytidine triphosphate; Dihydroxyacetone phosphate; Glycerol 3-phosphate; Hydrogen Ion; Isohexadecanoyl-CoA; Isopentadecanoyl-CoA; LysoPA(i-15:0/0:0); NAD; NADH; PG(16:0/16:0); Phosphate; Pyrophosphate; Water